Sulfur metabolism - Methanobacterium formicicum DSM1535
KEGG pathway mfi00920
Organism: Methanobacterium formicicum DSM1535 (Prokaryotes > Archaea > Methanobacteriota > Methanobacterium)
Projected from a reference pathway through KEGG orthologs, so not all of it need apply to this organism.
Only part of this genome's gene assignments is listed here.
Class: Metabolism > Energy metabolism

Sulfur is an essential element for life and the metabolism of organic sulfur compounds plays an important role in the global sulfur cycle. Sulfur occurs in various oxidation states ranging from +6 in sulfate to -2 in sulfide (H2S). Sulfate reduction can occur in both an energy consuming assimilatory pathway and an energy producing dissimilatory pathway. The assimilatory pathway, which is found in a wide range of organisms, produces reduced sulfur compounds for the biosynthesis of S-containing amino acids and does not lead to direct excretion of sulfide. In the dissimilatory pathway, which is restricted to obligatory anaerobic bacterial and archaeal lineages, sulfate (or sulfur) is the terminal electron acceptor of the respiratory chain producing large quantities of inorganic sulfide. Both pathways start from the activation of sulfate by reaction with ATP to form adenylyl sulfate (APS). In the assimilatory pathway APS is converted to 3'-phosphoadenylyl sulfate (PAPS) and then reduced to sulfite, and sulfite is further reduced to sulfide by the assimilatory sulfite reductase. In the dissimilatory pathway APS is directly reduced to sulfite, and sulfite is further reduced to sulfide by the dissimilatory sulfite reductase. The capacity for oxidation of sulfur is quite widespread among bacteria and archaea, comprising phototrophs and chemolithoautotrophs. The SOX (sulfur-oxidation) system is a well-known sulfur oxidation pathway and is found in both photosynthetic and non-photosynthetic sulfur-oxidizing bacteria. Green sulfur bacteria and purple sulfur bacteria carry out anoxygenic photosynthesis with reduced sulfur compounds such as sulfide and elemental sulfur, as well as thiosulfate (in some species with the SOX system), as the electron donor for photoautotrophic growth. In some chemolithoautotrophic sulfur oxidizers (such as Thiobacillus denitrificans), it has been suggested that dissimilatory sulfur reduction enzymes operate in the reverse direction, forming a sulfur oxidation pathway from sulfite to APS and then to sulfate.

Cysteine biosynthesis, serine => cysteine (module M00021, complete in this genome):
1. L-Serine => O-Acetyl-L-serine. L-Serine + Acetyl-CoA <=> O-Acetyl-L-serine + CoA (R00586, EC 2.3.1.30). Catalysed by serine O-acetyltransferase: cysE (DSM1535_2068).
2. O-Acetyl-L-serine + Hydrogen sulfide => L-Cysteine. O-Acetyl-L-serine + Hydrogen sulfide <=> L-Cysteine + Acetate (R00897, EC 2.5.1.47). Catalysed by cysteine synthase: cysK (DSM1535_2067).

Further reactions:
* L-Homoserine => O-Succinyl-L-homoserine. Succinyl-CoA + L-Homoserine <=> CoA + O-Succinyl-L-homoserine (R01777, EC 2.3.1.46). Catalysed by homoserine O-acetyltransferase/O-succinyltransferase: DSM1535_1258, DSM1535_2041.

Other genes on the map:
* DSM1535_1446: putative ABC transporter ATP-binding protein MJ0412 [K15555; EC 7.6.2.14]

Modules complete in this genome:
* Cysteine biosynthesis, serine => cysteine (M00021)
